Inositol phosphate metabolism in Dehalococcoides sp. (strain BAV1)
Subsystem of Path2Models BMID000000141284, a genome-scale metabolic model of Dehalococcoides sp. (strain BAV1). It holds 2 reactions and 4 genes.
The model assigns no subsystems; reactions are grouped by the KEGG pathway of their KEGG reaction, so a group may be only a fragment of its pathway. Arrows are two-way because the pipeline did not curate directions.

reaction | equation | compartment | EC | gene rule | PMID
D-glyceraldehyde-3-phosphate aldose-ketose-isomerase | glycerone phosphate ⇌ D-glyceraldehyde 3-phosphate | intracellular | 5.3.1.1 | DehaBAV1_0672 or MetaCyc_GH6D_687_MONOMER | -
1D-myo-inositol-3-phosphate lyase (isomerizing) | beta-D-glucose 6-phosphate(2-) ⇌ 1D-myo-inositol 3-phosphate(2-) | intracellular | 5.5.1.4 | DehaBAV1_0870 or MetaCyc_GH6D_897_MONOMER | -

Genes: DehaBAV1_0672, MetaCyc_GH6D_687_MONOMER, DehaBAV1_0870, MetaCyc_GH6D_897_MONOMER